Pathway: Base excision repair - Burkholderia sp. PAMC 28687
KEGG pathway bui03410
Organism: Burkholderia sp. PAMC 28687 (Prokaryotes > Bacteria > Betaproteobacteria > Burkholderia)
Genes are placed on KEGG's reference pathway by orthology. The organism may not use every step.
Class: Genetic Information Processing > Replication and repair

Genes:
  AX768_04525: endonuclease III [K10773; EC 3.2.2.-, 4.2.99.18]
  AX768_13495: uracil-DNA glycosylase [K03648; EC 3.2.2.27]
  AX768_00750: A/G-specific adenine glycosylase [K03575; EC 3.2.2.31]
  AX768_23595: 3-methyladenine DNA glycosylase [K03652; EC 3.2.2.21]
  AX768_00745: formamidopyrimidine-DNA glycosylase [K10563; EC 3.2.2.23, 4.2.99.18]
  AX768_05395: DNA repair protein [K01247; EC 3.2.2.21]
  AX768_00110: DNA-3-methyladenine glycosidase [K01246; EC 3.2.2.20]
  AX768_05600: uracil-DNA glycosylase [K21929; EC 3.2.2.27]
  AX768_24975: hydroxyacid dehydrogenase [K21929; EC 3.2.2.27]
  AX768_05050: exodeoxyribonuclease III [K01142; EC 3.1.11.2]
  AX768_22555: exodeoxyribonuclease III [K01142; EC 3.1.11.2]
  AX768_23210: DNA polymerase I [K02335; EC 2.7.7.7]
  AX768_05190: single-stranded-DNA-specific exonuclease RecJ [K07462; EC 3.1.-.-]
  ligA (AX768_05710): DNA ligase (NAD(+)) LigA [K01972; EC 6.5.1.2]
